filtered-Reactions.tbl (DriesClose/Validation-PaRMMoSaHN): glycine betaine degradation III
Organism: an organism or community that the file does not name
5 reactions and 3 genes.

1. L-serine ammonia-lyase (rxn00165_c0), EC 4.3.1.19, 4.2.1.16
   L-Serine => Pyruvate + NH3  (cytosol)
   Genes: KDHFCO_09000 and KDHFCO_09005
   KEGG R00220, R00223; MetaNetX MNXR104339

2. L-Serine hydro-lyase (deaminating) (rxn00426_c0), EC 4.3.1.17, 4.2.1.13
   L-Serine <=> H2O + Dehydroalanine  (cytosol)
   Genes: KDHFCO_09000 and KDHFCO_09005
   KEGG R00590; MetaNetX MNXR104344

3. 2-Aminoacrylate aminohydrolase (rxn14245_c0), EC 4.3.1.17, 4.2.1.13
   H2O + Dehydroalanine => Pyruvate + NH3  (cytosol)
   Genes: KDHFCO_09000 and KDHFCO_09005
   KEGG R08698; MetaNetX MNXR94778

4. 5,10-Methylenetetrahydrofolate:glycine hydroxymethyltransferase (rxn00692_c0), EC 2.1.2.1
   H2O + Glycine + 5-10-Methylenetetrahydrofolate <=> L-Serine + Tetrahydrofolate  (cytosol)
   Genes: KDHFCO_02995
   KEGG R00945; MetaNetX MNXR100142

5. 5,10-methylenetetrahydromethanopterin:glycine hydroxymethyltransferase (rxn15964_c0), EC 2.1.2.1
   L-Serine + H4MPT => H2O + Glycine + 5,10-Methylenetetrahydromethanopterin  (cytosol)
   Genes: KDHFCO_02995